Generic genome-scale metabolic model of Homo sapiens (QuantitativeBiology/ai-hackathon-humangem): Lipoic acid metabolism
Organism: Homo sapiens
5 reactions and 11 genes.

reaction | equation | compartment | EC | gene rule | PMID
MAR06397: dihydrolipoamide dehydrogenase (lipoic acid) | H+ + lipoic acid + NADH ⇌ dihydrolipoate + NAD+ | cytosol | 1.8.1.4 | DLD | -
MAR06404: protein N6-(dihydrolipoyl)lysine:NAD+ oxidoreductase | [protein]-N6-(lipoyl)lysine + H+ + NADH ⇌ [protein]-N6-(dihydrolipoyl)lysine + NAD+ | mitochondria | 1.8.1.4 | DLD | -
MAR20168: lipoyl transfer from H protein to E2 (LIPT1) | [protein]-N6-(lipoyl)lysine + NH3 → lipoamide + [glycine cleavage system H protein]-L-lysine | mitochondria | 2.3.1.200 | LIPT1 | 29987032
MAR06402: octanoyl-[acp]:protein N6-octanoyltransferase | octanoyl-[ACP] + [glycine cleavage system H protein]-L-lysine → [protein]-N6-(octanoyl)lysine + mitoACP | mitochondria | 2.3.1.181 | NDUFAB1 and GCSH and LIPT2 | 24777537, 28757203
MAR06403: lipoyl synthase | [protein]-N6-(octanoyl)lysine + 3 H+ + NADPH + 2 SAM + 4Fe4S iron-sulfur cluster → [protein]-N6-(dihydrolipoyl)lysine + 2 5-deoxyadenosine + 4 Fe2+ + 2 H2S + 2 methionine + NADP+ | mitochondria | 2.8.1.8 | (LIAS and FDX1 and GCSH and FDXR and ISCA1) or (LIAS and FDX1 and GCSH and FDXR and ISCA2) or (LIAS and FDX1 and GCSH and FDXR and NFU1) | 24777537, 31493409, 36281303, 37453661

Genes: DLD, NDUFAB1, GCSH, LIPT2, LIAS, FDX1, FDXR, ISCA1, ISCA2, NFU1, LIPT1